One subsystem of Thiomicrospira_denitrificans_ATCC_33889_SEED_model (yw595/SEED), a genome-scale metabolic model of Sulfurimonas denitrificans DSM 1251: 6 reactions and 6 genes.

reaction | equation | compartment | EC | gene rule | PMID
L-aspartate oxidase | O2 + L-Aspartate -> H2O2 + H+ + Iminoaspartate | cytosol | 1.4.3.16 | peg.1610 | -
quinolinate synthase | Glycerone-phosphate + Iminoaspartate -> 2 H2O + Phosphate + H+ + Quinolinate | cytosol | 2.5.1.72 | peg.2028 | -
Nicotinate-nucleotide:pyrophosphate phosphoribosyltransferase | 2 H+ + PRPP + Quinolinate -> CO2 + PPi + Nicotinate ribonucleotide | cytosol | 2.4.2.19 | peg.2029 | -
ATP:nicotinamide-nucleotide adenylyltransferase | ATP + Nicotinate ribonucleotide <-> PPi + Deamido-NAD | cytosol | 2.7.7.18 | peg.1383 | -
Deamino-NAD+:ammonia ligase (AMP-forming) | ATP + NH3 + Deamido-NAD -> NAD + PPi + AMP | cytosol | 6.3.1.5, 6.3.5.1 | peg.1142 | -
ATP:NAD+ 2'-phosphotransferase | ATP + NAD <-> NADP + ADP | cytosol | 2.7.1.23 | peg.1917 | -

Genes: peg.2028, peg.2029, peg.1142, peg.1610, peg.1917, peg.1383

Subsystem: NAD and NADP cofactor biosynthesis global